One subsystem of Path2Models BMID000000141235, a genome-scale metabolic model of Trichodesmium erythraeum (strain IMS101): 22 reactions and 20 genes.
The model assigns no subsystems; reactions are grouped by the KEGG pathway of their KEGG reaction, so a group may be only a fragment of its pathway. Arrows are two-way because the pipeline did not curate directions.

1. 5,10-Methylenetetrahydrofolate:glycine hydroxymethyltransferase, EC 2.1.2.1
   (6R)-5,10-methylenetetrahydrofolate + H2O + glycine <-> L-serine + (6S)-5,6,7,8-tetrahydrofolate  (intracellular)
   Genes: Tery_2660 or Tery_2041 or MetaCyc_GJDR_2683_MONOMER

2. 10-Formyltetrahydrofolate:5'-phosphoribosylglycinamide formyltransferase, EC 2.1.2.2
   H(+) + N(2)-formyl-N(1)-(5-phospho-D-ribosyl)glycinamide(2-) + (6S)-5,6,7,8-tetrahydrofolate <-> 10-formyltetrahydrofolate(2-) + N(1)-(5-phospho-D-ribosyl)glycinamide(1-)  (intracellular)
   Genes: Tery_4633 or Tery_1128 or MetaCyc_GJDR_4680_MONOMER

3. 10-Formyltetrahydrofolate:5'-phosphoribosyl-5-amino-4-imidazolecarboxamide formyltransferase, EC 2.1.2.3
   10-formyltetrahydrofolate(2-) + 5-amino-1-(5-phospho-D-ribosyl)imidazole-4-carboxamide(2-) <-> 5-formamido-1-(5-phospho-D-ribosyl)imidazole-4-carboxamide(2-) + (6S)-5,6,7,8-tetrahydrofolate  (intracellular)
   Genes: Tery_1128 or Tery_4633 or MetaCyc_GJDR_1135_MONOMER

4. S-aminomethyldihydrolipoylprotein:(6S)-tetrahydrofolate aminomethyltransferase (ammonia-forming), EC 2.1.2.10
   NH4(+) + dihydrolipoylprotein + (6R)-5,10-methylenetetrahydrofolate <-> (6S)-5,6,7,8-tetrahydrofolate + S(8)-aminomethyldihydrolipoylprotein  (intracellular)
   Genes: Tery_2041 or Tery_2660

5. 5-Methyltetrahydrofolate:L-homocysteine S-methyltransferase, EC 2.1.1.13, 2.1.1.14
   L-methionine zwitterion + (6S)-5,6,7,8-tetrahydrofolate <-> homocysteine zwitterion + 5-methyltetrahydrofolate(2-)  (intracellular)
   Genes: Tery_1073 or Tery_2492 or Tery_0847 or MetaCyc_GJDR_1080_MONOMER or MetaCyc_GJDR_2516_MONOMER

6. 5-methyltetrahydrofolate:NADP+ oxidoreductase, EC 1.5.1.20, 1.7.99.5
   H(+) + (6R)-5,10-methylenetetrahydrofolate + NADPH <-> 5-methyltetrahydrofolate(2-) + NADP(+)  (intracellular)
   Genes: Tery_4692

7. 5-methyltetrahydrofolate:NAD+ oxidoreductase, EC 1.5.1.20
   H(+) + NADH(2-) + (6R)-5,10-methylenetetrahydrofolate <-> 5-methyltetrahydrofolate(2-) + NAD(+)  (intracellular)
   Genes: Tery_4692 or MetaCyc_GJDR_4739_MONOMER

8. 5-methyltetrahydrofolate:ferredoxin oxidoreductase, EC 1.5.7.1
   2 H(+) + 2 reduced ferredoxin + (6R)-5,10-methylenetetrahydrofolate <-> 2 oxidized ferredoxin + 5-methyltetrahydrofolate(2-)  (intracellular)
   Genes: Tery_4692 or MetaCyc_GJDR_4739_MONOMER

9. Trimethylsulfonium:tetrahydrofolate N-methyltransferase, EC 2.1.1.19
   H(+) + 5-methyltetrahydrofolate(2-) + dimethyl sulfide <-> trimethylsulfonium + (6S)-5,6,7,8-tetrahydrofolate  (intracellular)

10. R04326, EC 2.1.2.2
   H2O + N(1)-(5-phospho-D-ribosyl)glycinamide(1-) + (6R)-5,10-methenyltetrahydrofolate <-> 2 H(+) + N(2)-formyl-N(1)-(5-phospho-D-ribosyl)glycinamide(2-) + (6S)-5,6,7,8-tetrahydrofolate  (intracellular)
   Genes: Tery_4633

11. 10-Formyltetrahydrofolate:L-methionyl-tRNA N-formyltransferase, EC 2.1.2.9
   (6S)-5,6,7,8-tetrahydrofolate + N-formylmethionyl-tRNA(fMet) <-> 10-formyltetrahydrofolate(2-) + Met-tRNA(Met)  (intracellular)
   Genes: Tery_1769

12. 5,10-Methenyltetrahydrofolate 5-hydrolase (decyclizing), EC 3.5.4.9, 6.3.4.3
   H2O + (6R)-5,10-methenyltetrahydrofolate <-> H(+) + 10-formyltetrahydrofolate(2-)  (intracellular)
   Genes: Tery_4172 or MetaCyc_GJDR_4217_MONOMER

13. Formate:tetrahydrofolate ligase (ADP-forming), EC 3.5.4.9, 6.3.4.3
   ATP + formate + (6S)-5,6,7,8-tetrahydrofolate <-> 10-formyltetrahydrofolate(2-) + ADP + phosphate  (intracellular)
   Genes: Tery_1128 or Tery_4633 or MetaCyc_GJDR_4217_MONOMER

14. 10-Formyltetrahydrofolate amidohydrolase, EC 3.5.1.10
   H2O + 10-formyltetrahydrofolate(2-) <-> H(+) + formate + (6S)-5,6,7,8-tetrahydrofolate  (intracellular)

15. 5,10-Methylenetetrahydrofolate:D-alanine 2-hydroxymethyltransferase, EC 2.1.2.7
   D-alanine zwitterion + (6R)-5,10-methylenetetrahydrofolate + H2O <-> 2-methylserine zwitterion + (6S)-5,6,7,8-tetrahydrofolate  (intracellular)
   Genes: Tery_2041 or Tery_2660

16. 5,6,7,8-tetrahydrofolate:NADP+ oxidoreductase, EC 1.5.1.3
   H(+) + dihydrofolate(2-) + NADPH <-> NADP(+) + (6S)-5,6,7,8-tetrahydrofolate  (intracellular)

17. 5,10-methylenetetrahydrofolate:NADP+ oxidoreductase, EC 1.5.1.5
   (6R)-5,10-methylenetetrahydrofolate + NADP(+) <-> (6R)-5,10-methenyltetrahydrofolate + NADPH  (intracellular)
   Genes: Tery_4172 or MetaCyc_GJDR_4217_MONOMER

18. 5-Formyltetrahydrofolate cyclo-ligase (ADP-forming), EC 6.3.3.2
   H(+) + ATP + 5-Formyltetrahydrofolate <-> H(+) + (6R)-5,10-methenyltetrahydrofolate + ADP + phosphate  (intracellular)
   Genes: Tery_1879

19. S-Aminomethyldihydrolipoylprotein:(6S)-tetrahydrofolate aminomethyltransferase (ammonia-forming), EC 2.1.2.10
   H2O + (6R)-5,10-methenyltetrahydrofolate <-> H(+) + 5-Formyltetrahydrofolate  (intracellular)
   Genes: Tery_2041

20. 5,10-methylenetetrahydrofolate:NAD+ oxidoreductase, EC 1.5.1.15, 1.5.1.5
   (6R)-5,10-methylenetetrahydrofolate + NAD(+) <-> NADH(2-) + (6R)-5,10-methenyltetrahydrofolate  (intracellular)
   Genes: Tery_4172 or MetaCyc_GJDR_4217_MONOMER

21. 5,10-methylenetetrahydrofolate,NADPH:dUMP C-methyltransferase, EC 2.1.1.148
   H(+) + (6R)-5,10-methylenetetrahydrofolate + dUMP + NADPH <-> dTMP + NADP(+) + (6S)-5,6,7,8-tetrahydrofolate  (intracellular)
   Genes: MetaCyc_GJDR_2098_MONOMER or MetaCyc_GJDR_2100_MONOMER

22. 5,10-Methylenetetrahydrofolate:dUMP C-methyltransferase, EC 2.1.1.45
   (6R)-5,10-methylenetetrahydrofolate + dUMP <-> dTMP + dihydrofolate(2-)  (intracellular)

Genes: Tery_4633, Tery_1128, MetaCyc_GJDR_4680_MONOMER, MetaCyc_GJDR_1135_MONOMER, Tery_2660, Tery_2041, MetaCyc_GJDR_2683_MONOMER, Tery_1073, Tery_2492, Tery_0847, MetaCyc_GJDR_1080_MONOMER, MetaCyc_GJDR_2516_MONOMER, Tery_4692, MetaCyc_GJDR_4739_MONOMER, Tery_4172, MetaCyc_GJDR_4217_MONOMER, Tery_1879, Tery_1769, MetaCyc_GJDR_2098_MONOMER, MetaCyc_GJDR_2100_MONOMER

Subsystem: One carbon pool by folate